Vitamin B6 metabolism in Enterobacter cloacae subsp cloacae GS1
Subsystem of AGORA2 Enterobacter cloacae subsp cloacae GS1, a genome-scale metabolic model of Enterobacter cloacae subsp cloacae GS1, version 2.01. It holds 13 reactions and 18 genes.

1. Erythrose 4-phosphate dehydrogenase, EC 1.2.1.72
   D-Erythrose 4-phosphate + H2O + NAD+ <-> 4-Phospho-D-erythronate + 2 H+ + NADH  (cytosol)
   Genes: 1177927.3.1071.peg or 1177927.3.1072.peg or 1177927.3.2423.peg or 1177927.3.2424.peg or 1177927.3.2425.peg or 1177927.3.2426.peg
   MetaNetX MNXR1822

2. Erythronate 4-phosphate (4per) dehydrogenase, EC 1.1.1.290
   4-Phospho-D-erythronate + NAD+ <-> H+ + NADH + 2-Oxo-3-hydroxy-4-phosphobutanoate  (cytosol)
   Genes: 1177927.3.2525_4.peg or 1177927.3.3355_3.peg
   MetaNetX MNXR4160

3. O-Phospho-4-hydroxy-L-threonine:2-oxoglutarate aminotransferase, EC 2.6.1.52
   L-glutamate + 2-Oxo-3-hydroxy-4-phosphobutanoate <-> 2-Oxoglutarate + O-Phospho-4-hydroxy-L-threonine  (cytosol)
   Genes: 1177927.3.1303.peg
   MetaNetX MNXR32039

4. 4-Hydroxy-L-threonine synthase, EC 4.2.3.1
   H2O + O-Phospho-4-hydroxy-L-threonine -> 4-Hydroxy-L-threonine + phosphate  (cytosol)
   Genes: PGS1_01582
   MetaNetX MNXR239

5. NAD-dependent threonine 4-phosphate dehydrogenase, EC 1.1.1.262
   NAD+ + O-Phospho-4-hydroxy-L-threonine <-> 2-Amino-3-oxo-4-phosphonooxybutyrate + H+ + NADH  (cytosol)
   Genes: 1177927.3.283_6.peg
   MetaNetX MNXR85368

6. pyridoxine 5-phosphate synthase, EC 2.6.99.2
   3-Amino-2-oxopropyl phosphate + 1-deoxy-D-xylulose 5-phosphate -> 2 H2O + H+ + Pyridoxine 5-phosphate + phosphate  (cytosol)
   Genes: 1177927.3.2878.peg
   MetaNetX MNXR8716

7. Pyridoxine 5-Phosphate Oxidase, EC 1.4.3.5
   O2 + Pyridoxine 5-phosphate -> Hydrogen peroxide + Pyridoxal 5-phosphate  (cytosol)
   Genes: 1177927.3.899.peg
   MetaNetX MNXR4138

8. pyridoxine 5-phosphate oxidase (anaerboic, EC 1.4.3.5
   NAD+ + Pyridoxine 5-phosphate -> H+ + NADH + Pyridoxal 5-phosphate  (cytosol)

9. Pyridoxine biosynthesis glutamine amidotransferase, EC 2.4.2.-
   Glyceraldehyde 3-phosphate + L-glutamine + D-ribulose 5-phosphate(2-) -> L-glutamate + 3 H2O + H+ + phosphate + Pyridoxal 5-phosphate  (cytosol)
   MetaNetX MNXR79873

10. Pyridoxamine Kinase, EC 2.7.1.35
   ATP + Pyridoxamine -> ADP + H+ + Pyridoxamine 5-phosphate  (cytosol)
   Genes: PGS1_04500 or PGS1_16796
   Rhea 25107; KEGG R02493; MetaNetX MNXR103357

11. Pyridoxamine 5-Phosphate Oxidase, EC 1.4.3.5
   H2O + O2 + Pyridoxamine 5-phosphate -> Hydrogen peroxide + Ammonium + Pyridoxal 5-phosphate  (cytosol)
   Genes: PGS1_04510
   MetaNetX MNXR84084

12. Pyridoxal Kinase, EC 2.7.1.35
   ATP + Pyridoxal -> ADP + H+ + Pyridoxal 5-phosphate  (cytosol)
   Genes: 1177927.3.3307_11.peg or 1177927.3.897_11.peg
   Rhea 10227; KEGG R00174; MetaNetX MNXR103361

13. Pyridoxine Kinase, EC 2.7.1.35
   ATP + Pyridoxine -> ADP + H+ + Pyridoxine 5-phosphate  (cytosol)
   Genes: PGS1_16796 or PGS1_04500
   Rhea 25111; KEGG R01909; MetaNetX MNXR103362

Genes: PGS1_01582, 1177927.3.1071.peg, 1177927.3.1072.peg, 1177927.3.2423.peg, 1177927.3.2424.peg, 1177927.3.2425.peg, 1177927.3.2426.peg, 1177927.3.1303.peg, 1177927.3.899.peg, 1177927.3.2878.peg, 1177927.3.2525_4.peg, 1177927.3.3355_3.peg, 1177927.3.283_6.peg, PGS1_04510, PGS1_04500, PGS1_16796, 1177927.3.3307_11.peg, 1177927.3.897_11.peg